# RNA degradation - Azospirillum sp. B510
KEGG pathway azl03018
Organism: Azospirillum sp. B510 (Prokaryotes > Bacteria > Alphaproteobacteria > Azospirillum)
Derived from the reference map by orthology, which does not show that the pathway is active here.
Class: Genetic Information Processing > Folding, sorting and degradation

The correct processing, quality control and turnover of cellular RNA molecules are critical to many aspects in the expression of genetic information. In eukaryotes, two major pathways of mRNA decay exist and both pathways are initiated by poly(A) shortening of the mRNA. In the 5' to 3' pathway, this is followed by decapping which then permits the 5' to 3' exonucleolytic degradation of transcripts. In the 3' to 5' pathway, the exosome, a large multisubunit complex, plays a key role. The exosome exists in archaeal cells, too. In bacteria, endoribonuclease E, a key enzyme involved in RNA decay and processing, organizes a protein complex called degradosome. RNase E or R interacts with the phosphate-dependent exoribonuclease polynucleotide phosphorylase, DEAD-box helicases, and additional factors in the RNA-degrading complex.

## Genes
* dnaK (AZL_000410): molecular chaperone [K04043]
* hspD1 (AZL_003460): chaperonin GroEL [K04077; EC 5.6.1.7]
* AZL_005310: ribonuclease E [K08300; EC 3.1.26.12]
* pcnB (AZL_014790): poly(A) polymerase [K00970; EC 2.7.7.19]
* ppk (AZL_014820): polyphosphate kinase [K00937; EC 2.7.4.1]
* hfq (AZL_015010): host factor-I protein [K03666]
* AZL_021320: ribonuclease J [K12574; EC 3.1.-.-]
* rnb (AZL_022230): exoribonuclease II [K12573; EC 3.1.13.1]
* nudH (AZL_023400): (di)nucleoside polyphosphate hydrolase [K08311; EC 3.6.1.-]
* AZL_024880: DEAD-box ATP-dependent RNA helicase [K11927; EC 5.6.2.7]
* recQ (AZL_025580): ATP-dependent DNA helicase [K03654; EC 5.6.2.4]
* pnp (AZL_028630): polyribonucleotide nucleotidyltransferase [K00962; EC 2.7.7.8]
* rho (AZL_028900): transcription termination factor Rho [K03628]
* hspD1 (AZL_a01300): chaperonin GroEL [K04077; EC 5.6.1.7]
* eno (AZL_a02700): enolase [K01689; EC 4.2.1.11]
* eno (AZL_b03090): enolase [K01689; EC 4.2.1.11]
* hspD1 (AZL_c02850): chaperonin GroEL [K04077; EC 5.6.1.7]
* AZL_e04030: ribonuclease J [K12574; EC 3.1.-.-]
